erythro-tetrahydrobiopterin biosynthesis I in an organism or community that the file does not name
Subsystem of DF (cumbof/muODE), a genome-scale metabolic model of an organism or community that the file does not name. It holds 5 reactions and 1 gene.

1. GTP 7,8-8,9-dihydrolase, EC 3.5.4.16
   H2O + GTP => 2 H+ + Formate + 7,8-Dihydroneopterin 3'-triphosphate  (cytosol)
   Genes: CP102279_1_2372

2. formamidopyrimidine nucleoside triphosphate amidohydrolase, EC 3.5.4.16
   H2O + Formamidopyrimidine nucleoside triphosphate <=> H+ + Formate + 2,5-Diaminopyrimidine nucleoside triphosphate  (cytosol)
   Genes: CP102279_1_2372

3. 2,5-Diaminopyrimidine nucleoside triphosphate mutase, EC 3.5.4.16
   2,5-Diaminopyrimidine nucleoside triphosphate <=> 2,5-Diamino-6-(5'-triphosphoryl-3',4'-trihydroxy-2'-oxopentyl)- amino-4-oxopyrimidine  (cytosol)
   Genes: CP102279_1_2372

4. 2-Amino-4-hydroxy-6-(erythro-1,2,3-trihydroxypropyl) dihydropteridine triphosphate hydrolase, EC 3.5.4.16
   2,5-Diamino-6-(5'-triphosphoryl-3',4'-trihydroxy-2'-oxopentyl)- amino-4-oxopyrimidine => H2O + 7,8-Dihydroneopterin 3'-triphosphate  (cytosol)
   Genes: CP102279_1_2372

5. GTP 8,9-hydrolase, EC 3.5.4.16
   H2O + GTP => H+ + Formamidopyrimidine nucleoside triphosphate  (cytosol)
   Genes: CP102279_1_2372